One subsystem of AGORA2 Escherichia coli 99 0839, a genome-scale metabolic model of Escherichia coli 99 0839, version 2.01: 9 reactions and 15 genes.

- 3,4-Dihydroxymandelaldehyde + H+ + NADH ⇌ 3,4-Dihydroxyphenylethyleneglycol + NAD+ in the cytosol. 3, 4-Dihydroxyphenylethyleneglycol:NAD+ Oxidoreductase (EC 1.1.1.1), encoded by BC42_RS00690 or BC42_RS14685 or BC42_RS04225 or BC42_RS15760 or BC42_RS21185.
- 2,5-dihydroxybenzoate + O2 ⇌ H+ + Maleylpyruvate in the cytosol. Gentisate:oxygen 1,2-oxidoreductase (decyclizing), encoded by WP_000131688.1 or BC42_RS10720.
- Maleylpyruvate ⇌ 3-Fumarylpyruvate in the cytosol. 3-Maleylpyruvate cis-trans-isomerase, encoded by WP_000861334.1.
- L-Arogenate + NAD+ ⇌ CO2 + NADH + L-tyrosine in the cytosol. Arogenate dehydrogenase (NAD+) (EC 1.3.1.43), encoded by 1005432.3.3326_10_23.peg.
- S-Adenosyl-L-methionine + NADPH + L-tyrosine ⇌ 5-Deoxyadenosine + H+ + Iminoglycine + L-methionine + NADP+ + p-Cresol in the cytosol. 2-iminoacetate synthase, encoded by 1005432.3.4022.peg.
- 2-Oxoglutarate + L-tyrosine ⇌ 3-(4-hydroxyphenyl)pyruvate + L-glutamate in the cytosol. Tyrosine Transaminase (EC 2.6.1.1, 2.6.1.5, 2.6.1.57, 2.6.1.9), encoded by 1005432.3.1153_21.peg or 1005432.3.2691_20.peg or 1005432.3.4798_16.peg.
- 2 3-(4-hydroxyphenyl)pyruvate + O2 → 2 4-hydroxyphenylacetate + 2 CO2 in the cytosol. 4-Hydroxyphenylpyruvate:oxygen oxidoreductase (decarboxylating), encoded by WP_000815358.1.
- NAD+ + Prephenate → 3-(4-hydroxyphenyl)pyruvate + CO2 + NADH in the cytosol. prephenate dehydrogenase (EC 1.3.1.12), encoded by 1005432.3.3326_10_23.peg.
- NADP+ + Prephenate → 3-(4-hydroxyphenyl)pyruvate + CO2 + NADPH in the cytosol. PrephenateNADP+ oxidoreductase(decarboxylating) (EC 1.3.1.13), encoded by BC42_RS08635.

Subsystem: Tyrosine metabolism